129 (SBRG/bigg_models): Alternate Carbon Metabolism
Organism: an organism or community that the file does not name
197 reactions and 179 genes.

1. 3-hydroxycinnamate hydroxylase, EC 1.14.13.127
   NADH + O2 + 3-hydroxycinnamic acid + H+ -> NAD+ + 2,3-dihydroxicinnamic acid + H2O  (cytosol)
   Genes: EcDH1_3259

2. 2,3-dihydroxycinnamate 1,2-dioxygenase, EC 1.13.11.16
   2,3-dihydroxicinnamic acid + O2 -> 2-hydroxy-6-ketononatrienedioate + H+  (cytosol)
   Genes: EcDH1_3258

3. 2-hydroxy-6-ketononotrienedioate hydrolase, EC 3.7.1.14
   H2O + 2-hydroxy-6-ketononatrienedioate -> 2-Oxopent-4-enoate + Fumarate + H+  (cytosol)
   Genes: EcDH1_3257

4. 2-oxopent-4-enoate hydratase, EC 4.2.1.80
   2-Oxopent-4-enoate + H2O -> 4-Hydroxy-2-oxopentanoate  (cytosol)
   Genes: EcDH1_3256

5. 4-hydroxy-2-oxopentanoate aldolase, EC 4.1.2, 4.1.2.n4, 4.1.3.39
   4-Hydroxy-2-oxopentanoate -> Acetaldehyde + Pyruvate  (cytosol)
   Genes: EcDH1_3254

6. Aldehyde dehydrogenase (acetaldehyde, NAD), EC 1.2.1.3, 1.2.1.5
   NAD+ + Acetaldehyde + H2O -> NADH + 2 H+ + Acetate  (cytosol)
   Genes: EcDH1_2346

7. Aldehyde dehydrogenase (acetaldehyde, NADP), EC 1.2.1.-, 1.2.1.4, 1.2.1.5
   H2O + Acetaldehyde + NADP+ -> NADPH + 2 H+ + Acetate  (cytosol)
   Genes: EcDH1_0120

8. 2-dehydro-3-deoxy-6-phosphogalactonate aldolase, EC 4.1.2.21, 4.1.2.55
   2-Dehydro-3-deoxy-D-galactonate 6-phosphate <-> Pyruvate + Glyceraldehyde 3-phosphate  (cytosol)
   Genes: EcDH1_0010

9. Tagatose-bisphosphate aldolase, EC 4.1.2.40
   D-Tagatose 1,6-biphosphate <-> Dihydroxyacetone phosphate + Glyceraldehyde 3-phosphate  (cytosol)
   Genes: (EcDH1_0573 and EcDH1_0568) or (EcDH1_1562 and EcDH1_1561)

10. L-fuculose 1-phosphate aldolase, EC 4.1.2.17
   L-Fuculose 1-phosphate <-> Dihydroxyacetone phosphate + L-Lactaldehyde  (cytosol)
   Genes: EcDH1_0950 or EcDH1_0888

11. Glycerol-3-phosphate dehydrogenase (NADP), EC 1.1.1.94
   NADP+ + Glycerol 3-phosphate <-> H+ + NADPH + Dihydroxyacetone phosphate  (cytosol)
   Genes: EcDH1_0097

12. Rhamnulose-1-phosphate aldolase, EC 4.1.2.19
   L-Rhamnulose 1-phosphate <-> Dihydroxyacetone phosphate + L-Lactaldehyde  (cytosol)
   Genes: EcDH1_4082

13. Lactaldehyde dehydrogenase, EC 1.2.1.22
   NAD+ + L-Lactaldehyde + H2O -> L-Lactate + 2 H+ + NADH  (cytosol)
   Genes: EcDH1_2230

14. Lacaldehyde reductase (S-propane-1,2-diol forming), EC 1.1.1.77
   L-Lactaldehyde + H+ + NADH <-> NAD+ + (S)-Propane-1,2-diol  (cytosol)
   Genes: EcDH1_0889

15. Methylisocitrate lyase, EC 4.1.3.30
   methylisocitrate <-> Succinate + Pyruvate  (cytosol)
   Genes: EcDH1_3275

16. Propanoyl-CoA: succinate CoA-transferase, EC 2.8.3.1
   Propanoyl-CoA + Succinate -> Propionate (n-C3:0) + Succinyl-CoA  (cytosol)
   Genes: EcDH1_0773

17. Acetate-CoA ligase (ADP-forming), EC 6.2.1.13
   Propionate (n-C3:0) + CoA + ATP -> Propanoyl-CoA + Phosphate + ADP  (cytosol)
   Genes: EcDH1_3923

18. 2-methylcitrate synthase, EC 2.3.3.5
   H2O + Oxaloacetate + Propanoyl-CoA -> CoA + 2-Methylcitrate + H+  (cytosol)
   Genes: EcDH1_3273

19. 2-methylcitrate dehydratase, EC 4.2.1.79
   2-Methylcitrate -> cis-2-Methylaconitate + H2O  (cytosol)
   Genes: EcDH1_3272

20. 2-methylisocitrate dehydratase, EC 4.2.1.99
   cis-2-Methylaconitate + H2O <-> methylisocitrate  (cytosol)
   Genes: EcDH1_3484

21. Phosphate acetyltransferase, EC 2.3.1.222, 2.3.1.8
   Propanoyl-CoA + Phosphate -> CoA + Propanoyl phosphate  (cytosol)
   Genes: EcDH1_1359

22. Propionate kinase, EC 2.7.2.15
   Propanoyl phosphate + ADP <-> ATP + Propionate (n-C3:0)  (cytosol)
   Genes: EcDH1_0588

23. Methylmalonyl-CoA mutase
   Succinyl-CoA -> (S)-Methylmalonyl-CoA  (cytosol)
   Genes: EcDH1_0776

24. Methylmalonyl-CoA decarboxylase, EC 4.1.1.41, 4.1.1.9
   H+ + (S)-Methylmalonyl-CoA -> Propanoyl-CoA + CO2  (cytosol)
   Genes: EcDH1_0774

25. Methylmalonyl-CoA mutase, EC 5.4.99.2
   Succinyl-CoA -> R Methylmalonyl CoA  (cytosol)
   Genes: EcDH1_0776

26. 3-(3-hydroxy-phenyl)propionate hydroxylase, EC 1.14.13.127
   NADH + 3-(3-hydroxy-phenyl)propionate + O2 + H+ -> 3-(2,3-Dihydroxyphenyl)propanoate + NAD+ + H2O  (cytosol)
   Genes: EcDH1_3259

27. 2,3-dihydroxypheylpropionate 1,2-dioxygenase, EC 1.13.11.16
   3-(2,3-Dihydroxyphenyl)propanoate + O2 -> H+ + 2-Hydroxy-6-oxonona-2,4-diene-1,9-dioate  (cytosol)
   Genes: EcDH1_3258

28. 2-hydroxy-6-ketonona-2,4-dienedioic acid hydrolase, EC 3.7.1.14
   H2O + 2-Hydroxy-6-oxonona-2,4-diene-1,9-dioate -> H+ + 2-Oxopent-4-enoate + Succinate  (cytosol)
   Genes: EcDH1_3257

29. Arabinose-5-phosphate isomerase, EC 5.3.1.13
   D-Ribulose 5-phosphate <-> D-Arabinose 5-phosphate  (cytosol)
   Genes: EcDH1_0510 or EcDH1_0981

30. Alpha-amylase
   1,4-alpha-D-glucan -> Maltohexaose  (cytosol)
   Genes: EcDH1_1719

31. Amylomaltase (maltohexaose), EC 2.4.1.25
   Maltohexaose + Maltose -> Maltoheptaose + D-Glucose  (cytosol)
   Genes: EcDH1_0297

32. D-glucose O-acetyltransferase, EC 2.3.1.79
   Acetyl-CoA + D-Glucose <-> 6-Acetyl-D-glucose + CoA  (cytosol)
   Genes: EcDH1_3151

33. Xylose isomerase, EC 5.3.1.5
   D-Glucose <-> D-Fructose  (cytosol)
   Genes: EcDH1_0145

34. Hexokinase (D-fructose:ATP), EC 2.7.1.1, 2.7.1.4
   D-Fructose + ATP -> D-Fructose 6-phosphate + ADP + H+  (cytosol)
   Genes: EcDH1_3214

35. Allulose 6-phosphate epimerase, EC 5.1.3, 5.1.3.-
   Allulose 6-phosphate <-> D-Fructose 6-phosphate  (cytosol)
   Genes: EcDH1_3906

36. D-fructose 6-phosphate phosphatase
   D-Fructose 6-phosphate + H2O -> Phosphate + D-Fructose  (cytosol)
   Genes: EcDH1_2820

37. Mannitol-1-phosphate 5-dehydrogenase, EC 1.1.1.17
   D-Mannitol 1-phosphate + NAD+ <-> D-Fructose 6-phosphate + H+ + NADH  (cytosol)
   Genes: EcDH1_0106

38. Mannose-6-phosphate isomerase, EC 5.3.1.8
   D-Mannose 6-phosphate <-> D-Fructose 6-phosphate  (cytosol)
   Genes: EcDH1_2030

39. Sorbitol-6-phosphate dehydrogenase, EC 1.1.1.140
   D-Sorbitol 6-phosphate + NAD+ <-> H+ + NADH + D-Fructose 6-phosphate  (cytosol)
   Genes: EcDH1_0984

40. Maltodextrin glucosidase (maltoheptaose), EC 3.2.1.20
   H2O + Maltoheptaose -> Maltohexaose + D-Glucose  (cytosol)
   Genes: EcDH1_3206

41. Maltodextrin glucosidase (maltohexaose), EC 3.2.1.20
   Maltohexaose + H2O -> D-Glucose + Maltopentaose  (cytosol)
   Genes: EcDH1_3206

42. Amylomaltase (maltopentaose), EC 2.4.1.25
   Maltopentaose + Maltose -> Maltohexaose + D-Glucose  (cytosol)
   Genes: EcDH1_0297

43. Maltodextrin phosphorylase (maltohexaose), EC 2.4.1.1
   Phosphate + Maltohexaose <-> Maltopentaose + D-Glucose 1-phosphate  (cytosol)
   Genes: EcDH1_0296

44. Maltodextrin phosphorylase (maltopentaose), EC 2.4.1.1
   Maltopentaose + Phosphate <-> Maltotetraose + D-Glucose 1-phosphate  (cytosol)
   Genes: EcDH1_0296

45. Maltodextrin phosphorylase (maltoheptaose), EC 2.4.1.1
   Phosphate + Maltoheptaose <-> D-Glucose 1-phosphate + Maltohexaose  (cytosol)
   Genes: EcDH1_0296

46. Phosphoglucomutase, EC 5.4.2.2, 5.4.2.5, 5.4.2.8
   D-Glucose 1-phosphate <-> D-Glucose 6-phosphate  (cytosol)
   Genes: EcDH1_0994 or EcDH1_2949

47. Fructoselysine phosphate deglycase
   H2O + fructoselysine Phosphate <-> D-Glucose 6-phosphate + L-Lysine  (cytosol)
   Genes: EcDH1_0341

48. Alpha,alpha-trehalose-phosphate synthase (UDP-forming), EC 2.4.1.15
   UDPglucose + D-Glucose 6-phosphate -> alpha,alpha'-Trehalose 6-phosphate + UDP + H+  (cytosol)
   Genes: EcDH1_1746

49. Trehalose-6-phosphate hydrolase, EC 3.2.1.122, 3.2.1.93
   H2O + alpha,alpha'-Trehalose 6-phosphate -> D-Glucose + D-Glucose 6-phosphate  (cytosol)
   Genes: EcDH1_3755

50. Trehalose-phosphatase, EC 3.1.3.12
   alpha,alpha'-Trehalose 6-phosphate + H2O -> Phosphate + Trehalose  (cytosol)
   Genes: EcDH1_1745

51. Alpha,alpha-trehalase, EC 3.2.1.28
   H2O + Trehalose -> 2 D-Glucose  (cytosol)
   Genes: EcDH1_0194

52. UDPglucose--hexose-1-phosphate uridylyltransferase, EC 2.7.7.12
   UDPglucose + alpha-D-Galactose 1-phosphate <-> UDPgalactose + D-Glucose 1-phosphate  (cytosol)
   Genes: EcDH1_2884

53. UDPglucose 4-epimerase, EC 5.1.3.2
   UDPglucose <-> UDPgalactose  (cytosol)
   Genes: EcDH1_2883

54. Amylomaltase (maltotetraose), EC 2.4.1.25
   Maltotetraose + Maltose -> D-Glucose + Maltopentaose  (cytosol)
   Genes: EcDH1_0297

55. Maltodextrin glucosidase (maltopentaose), EC 3.2.1.20, 3.2.1.74
   H2O + Maltopentaose -> Maltotetraose + D-Glucose  (cytosol)
   Genes: EcDH1_3206

56. Maltodextrin glucosidase (maltotetraose)
   Maltotetraose + H2O -> Maltotriose + D-Glucose  (cytosol)
   Genes: EcDH1_3206

57. Amylomaltase (maltotriose), EC 2.4.1.25
   Maltose + Maltotriose -> Maltotetraose + D-Glucose  (cytosol)
   Genes: EcDH1_0297

58. Maltodextrin glucosidase (maltotriose), EC 3.2.1.20
   Maltotriose + H2O -> Maltose + D-Glucose  (cytosol)
   Genes: EcDH1_3206

59. Maltose O-acetyltransferase, EC 2.3.1.79
   Maltose + Acetyl-CoA <-> CoA + Acetyl-maltose  (cytosol)
   Genes: EcDH1_3151

60. Alpha-amylase (periplasm)
   1,4-alpha-D-glucan -> Maltohexaose  (periplasm)
   Genes: EcDH1_0139

61. Arbutin 6-phosphate glucohydrolase, EC 3.2.1.86
   H2O + Arbutin 6-phosphate -> Hydroquinone + D-Glucose 6-phosphate  (cytosol)
   Genes: EcDH1_0791

62. N-acetylmuramate 6-phosphate hydrolase, EC 4.2.1.126
   H2O + N-acetylmuramate 6-phosphate -> D-Lactate + N-Acetyl-D-glucosamine 6-phosphate  (cytosol)
   Genes: EcDH1_1233

63. N-acetylglucosamine-6-phosphate deacetylase, EC 3.5.1.25
   H2O + N-Acetyl-D-glucosamine 6-phosphate -> Acetate + D-Glucosamine 6-phosphate  (cytosol)
   Genes: EcDH1_2960

64. Glucosamine-6-phosphate deaminase, EC 3.5.99.6
   D-Glucosamine 6-phosphate + H2O -> Ammonium + D-Fructose 6-phosphate  (cytosol)
   Genes: EcDH1_2959

65. N-acetylmannosamine 6-phosphate epimerase, EC 5.1.3.9
   N-Acetyl-D-mannosamine 6-phosphate <-> N-Acetyl-D-glucosamine 6-phosphate  (cytosol)
   Genes: EcDH1_0483

66. N-Acetylneuraminate lyase, EC 4.1.3.3
   N-Acetylneuraminate -> N-Acetyl-D-mannosamine + Pyruvate  (cytosol)
   Genes: EcDH1_0481

67. N-acetyl-D-mannosamine kinase, EC 2.7.1.60
   ATP + N-Acetyl-D-mannosamine -> H+ + ADP + N-Acetyl-D-mannosamine 6-phosphate  (cytosol)
   Genes: EcDH1_0484

68. Adenosine hydrolase, EC 3.2.2.1, 3.2.2.7, 3.2.2.8
   Adenosine + H2O -> D-Ribose + Adenine  (cytosol)
   Genes: EcDH1_3569

69. Ribokinase, EC 2.7.1.15
   D-Ribose + ATP -> alpha-D-Ribose 5-phosphate + H+ + ADP  (cytosol)
   Genes: EcDH1_4215

70. Phosphopentomutase, EC 5.4.2, 5.4.2.2, 5.4.2.7
   alpha-D-Ribose 1-phosphate <-> alpha-D-Ribose 5-phosphate  (cytosol)
   Genes: EcDH1_0333 or EcDH1_3615

71. Ribose 5-phosphate phosphatase
   H2O + alpha-D-Ribose 5-phosphate -> D-Ribose + Phosphate  (cytosol)
   Genes: EcDH1_2820

72. Alcohol dehydrogenase (glycerol), EC 1.1.1.21, 1.1.1.72
   H+ + D-Glyceraldehyde + NADH <-> NAD+ + Glycerol  (cytosol)
   Genes: EcDH1_3250

73. Glycerol dehydrogenase, EC 1.1.1.6
   NAD+ + Glycerol -> H+ + NADH + Dihydroxyacetone  (cytosol)
   Genes: EcDH1_4040

74. Dihydroxyacetone phosphotransferase, EC 2.7.1.121
   Dihydroxyacetone + Phosphoenolpyruvate -> Pyruvate + Dihydroxyacetone phosphate  (cytosol)
   Genes: EcDH1_2448 and EcDH1_2449 and EcDH1_2450 and EcDH1_1246 and EcDH1_1245

75. Glycerol kinase, EC 2.7.1.30
   Glycerol + ATP -> H+ + ADP + Glycerol 3-phosphate  (cytosol)
   Genes: EcDH1_4059

76. Glycerol-3-phosphatase, EC 3.1.3.2, 3.1.3.21
   H2O + Glycerol 3-phosphate -> Phosphate + Glycerol  (cytosol)
   Genes: EcDH1_2820

77. Aldehyde dehydrogenase (phenylacetaldehyde, NAD), EC 1.2.1.39, 1.2.1.5
   H2O + NAD+ + Phenylacetaldehyde <-> 2 H+ + NADH + Phenylacetic acid  (cytosol)
   Genes: EcDH1_2260

78. Phenylacetate-CoA ligase, EC 6.2.1.30
   CoA + ATP + Phenylacetic acid -> Phenylacetyl-CoA + AMP + Diphosphate  (cytosol)
   Genes: EcDH1_2247

79. Ring 1,2-phenylacetyl-CoA epoxidase (NADPH)
   Phenylacetyl-CoA + NADPH + O2 + H+ -> H2O + Ring 1,2-epoxyphenylacetyl-CoA + NADP+  (cytosol)
   Genes: paaA and EcDH1_2256 and EcDH1_2255 and EcDH1_2254 and EcDH1_2253

80. Ring 1,2-epoxyphenylacetyl-CoA isomerase (oxepin-CoA forming)
   Ring 1,2-epoxyphenylacetyl-CoA <-> 2-oxepin-2(3H)-ylideneacetyl-CoA  (cytosol)
   Genes: EcDH1_2251

81. Oxepin-CoA hydrolase/ 3-oxo-5,6-dehydrosuberyl-CoA semialdehyde dehydrogenase (NADP+)
   2 H2O + 2-oxepin-2(3H)-ylideneacetyl-CoA + NADP+ -> NADPH + 3-oxo-5,6-dehydrosuberyl-CoA + 2 H+  (cytosol)
   Genes: EcDH1_2258

82. 3-oxo-5,6-dehydrosuberyl-CoA thiolase, EC 2.3.1.223
   CoA + 3-oxo-5,6-dehydrosuberyl-CoA -> 2,3-dehydroadipyl-CoA + Acetyl-CoA  (cytosol)
   Genes: EcDH1_2251 and EcDH1_2248

83. 2,3-dehydroadipyl-CoA hydratase, EC 4.2.1.17
   H2O + 2,3-dehydroadipyl-CoA <-> (3S)-3-Hydroxyadipyl-CoA  (cytosol)
   Genes: EcDH1_2252

84. 3-hydroxyadipyl-CoA dehydrogenase (NAD+), EC 1.1.1.157, 1.1.1.35
   NAD+ + (3S)-3-Hydroxyadipyl-CoA <-> 3-Oxoadipyl-CoA + NADH + H+  (cytosol)
   Genes: EcDH1_2250

85. 3-oxoadipyl-CoA thiolase, EC 2.3.1.16, 2.3.1.174
   CoA + 3-Oxoadipyl-CoA -> Acetyl-CoA + Succinyl-CoA  (cytosol)
   Genes: EcDH1_2248

86. Acetyl-CoA:acetoacetyl-CoA transferase, EC 2.8.3.8, 2.8.3.9
   Acetoacetate + Acetyl-CoA -> Acetoacetyl-CoA + Acetate  (cytosol)
   Genes: EcDH1_1437 and EcDH1_1436

87. Acetyl-CoA:butyrate-CoA transferase, EC 2.8.3.8
   Acetyl-CoA + Butyrate (n-C4:0) -> Butanoyl-CoA + Acetate  (cytosol)
   Genes: EcDH1_1437 and EcDH1_1436

88. Acetyl-CoA:hexanoate-CoA transferase, EC 2.8.3.8
   Acetyl-CoA + Hexanoate (n-C6:0) -> Acetate + Hexanoyl-CoA (n-C6:0CoA)  (cytosol)
   Genes: EcDH1_1437 and EcDH1_1436

89. Aldehyde dehydrogenase (propanal, NADP)
   H2O + Propanal + NADP+ -> Propionate (n-C3:0) + 2 H+ + NADPH  (cytosol)
   Genes: EcDH1_0120

90. Aldehyde dehydrogenase (butanal, NAD)
   H2O + Butanal + NAD+ -> 2 H+ + Butyrate (n-C4:0) + NADH  (cytosol)

91. Allose kinase, EC 2.7.1.55
   ATP + D-Allose -> ADP + D-Allose 6-phosphate + H+  (cytosol)
   Genes: EcDH1_3907

92. Allose 6-phosphate isomerase, EC 5.3.1.6
   D-Allose 6-phosphate <-> Allulose 6-phosphate  (cytosol)
   Genes: EcDH1_3901

93. Allantoate amidohydrolase, EC 3.5.3.9
   2 H2O + 2 H+ + Allantoate -> (-)-Ureidoglycolate + 2 Ammonium + CO2  (cytosol)
   Genes: EcDH1_3097

94. Ureidoglycolate dehydrogenase, EC 1.1.1.154, 1.1.1.350
   (-)-Ureidoglycolate + NAD+ -> Oxalureate + H+ + NADH  (cytosol)
   Genes: EcDH1_3096

95. Altronate hydrolase, EC 4.2.1.7
   D-Altronate -> H2O + 2-Dehydro-3-deoxy-D-gluconate  (cytosol)
   Genes: EcDH1_0610

96. 2-dehydro-3-deoxygluconokinase, EC 2.7.1.178, 2.7.1.45
   2-Dehydro-3-deoxy-D-gluconate + ATP -> ADP + H+ + 2-Dehydro-3-deoxy-D-gluconate 6-phosphate  (cytosol)
   Genes: EcDH1_0187

97. L-arabinose isomerase, EC 5.3.1.4, 5.3.1.5
   L-Arabinose <-> L-Ribulose  (cytosol)
   Genes: EcDH1_3537

98. L-ribulokinase (L-ribulose), EC 2.7.1.16
   ATP + L-Ribulose -> H+ + L-Ribulose 5-phosphate + ADP  (cytosol)
   Genes: EcDH1_3536

99. L-ribulose-phosphate 4-epimerase, EC 5.1.3.4
   L-Ribulose 5-phosphate <-> D-Xylulose 5-phosphate  (cytosol)
   Genes: EcDH1_3795 or EcDH1_0127 or EcDH1_3538

100. L-ascorbate 6-phosphate lactonase, EC 3.1.1, 3.1.1.-
   L-ascorbate-6-phosphate + H2O -> H+ + 3-keto-L-gulonate-6-phosphate  (cytosol)
   Genes: EcDH1_3801

101. 3-keto-L-gulonate 6-phosphate decarboxylase, EC 4.1.1.85
   3-keto-L-gulonate-6-phosphate + H+ -> L-Xylulose 5-phosphate + CO2  (cytosol)
   Genes: EcDH1_3797 or EcDH1_0129

102. L-xylulose 5-phosphate 3-epimerase, EC 5.-.-.-, 5.1.3.22
   L-Xylulose 5-phosphate -> L-Ribulose 5-phosphate  (cytosol)
   Genes: EcDH1_3796

103. Glucuronate isomerase (D-galacturonate), EC 5.3.1.12
   D-Galacturonate <-> D-Tagaturonate  (cytosol)
   Genes: EcDH1_0609

104. Tagaturonate reductase, EC 1.1.1.58
   NAD+ + D-Altronate <-> H+ + D-Tagaturonate + NADH  (cytosol)
   Genes: EcDH1_2125

105. Cinnamate dioxygenase, EC 1.14.12.19
   H+ + O2 + NADH + trans-Cinnamate -> NAD+ + cis-3-(3-carboxyethenyl)-3,5-cyclohexadiene-1,2-diol  (cytosol)
   Genes: EcDH1_1130 and EcDH1_1129 and EcDH1_1128 and EcDH1_1126

106. 2,3-dihydroxycinnamate dehydrogenase, EC 1.3.1.87
   NAD+ + cis-3-(3-carboxyethenyl)-3,5-cyclohexadiene-1,2-diol -> H+ + 2,3-dihydroxicinnamic acid + NADH  (cytosol)
   Genes: EcDH1_1127

107. Cytidine hydrolase, EC 3.2.2.3, 3.2.2.8
   H2O + Cytidine -> Cytosine + D-Ribose  (cytosol)
   Genes: EcDH1_1496 or EcDH1_2975 or EcDH1_3569

108. 2,3-diaminopropionate amonnia lyase, EC 4.3.1.15
   H2O + 2,3-diaminopropionate -> Pyruvate + 2 Ammonium  (cytosol)
   Genes: EcDH1_0821

109. Diacetylchitobiose-6-phosphate hydrolase
   H2O + diacetylchitobiose-6-phosphate -> N-Acetyl-D-glucosamine + N-Acetyl-D-glucosamine 6-phosphate  (cytosol)
   Genes: EcDH1_1908

110. Dihydropteridine reductase, EC 1.5.1.34
   6,7-Dihydropteridine + 3 H+ + NADPH -> 5,6,7,8-tetrahydropteridine + NADP+  (cytosol)
   Genes: EcDH1_3051 Closed in the default model.

111. Dihydropteridine reductase (NADH), EC 1.5.1.34
   6,7-Dihydropteridine + 3 H+ + NADH -> 5,6,7,8-tetrahydropteridine + NAD+  (cytosol)
   Genes: EcDH1_3051 Closed in the default model.

112. 2,5-diketo-D-gluconate reductase
   H+ + NADPH + 2,5-diketo-D-gluconate -> 2-Dehydro-L-gulonate + NADP+  (cytosol)
   Genes: EcDH1_3401 or EcDH1_0687

113. 2-Dehydro-L-gulonate reductase to gluconate (NADH)
   2-Dehydro-L-gulonate + H+ + NADH -> NAD+ + D-Gluconate  (cytosol)
   Genes: EcDH1_0159

114. 5-dehydro-D-gluconate reductase, EC 1.1.1, 1.1.1.69
   5-Dehydro-D-gluconate + NADPH + H+ <-> D-Gluconate + NADP+  (cytosol)
   Genes: EcDH1_3731

115. Gluconokinase, EC 2.7.1.12
   D-Gluconate + ATP -> 6-Phospho-D-gluconate + H+ + ADP  (cytosol)
   Genes: EcDH1_3729 or EcDH1_0278

116. 2-Dehydro-L-gulonate reductase to gluconate (NADPH)
   NADPH + H+ + 2-Dehydro-L-gulonate -> D-Gluconate + NADP+  (cytosol)
   Genes: EcDH1_0159

117. 2-dehydro-L-gulonate reductase (NADH)
   2-Dehydro-L-gulonate + H+ + NADH -> L-Idonate + NAD+  (cytosol)
   Genes: EcDH1_0159

118. L-idonate 5-dehydrogenase, EC 1.1.1.264, 1.1.1.366
   5-Dehydro-D-gluconate + H+ + NADH <-> L-Idonate + NAD+  (cytosol)
   Genes: EcDH1_3730

119. 2-dehydro-L-gulonate reductase (NADPH)
   2-Dehydro-L-gulonate + NADPH + H+ -> L-Idonate + NADP+  (cytosol)
   Genes: EcDH1_0159

120. 2,5-diketo-D-gluconate reductase (NADH)
   NADH + H+ + 2,5-diketo-D-gluconate -> NAD+ + 5-Dehydro-D-gluconate  (cytosol)
   Genes: EcDH1_0159

121. L-indonate 5-dehydrogenase (NADP), EC 1.1.1.264
   NADPH + H+ + 5-Dehydro-D-gluconate -> L-Idonate + NADP+  (cytosol)
   Genes: EcDH1_3730

122. 2,5-diketo-D-gluconate reductase (NADPH), EC 1.1.1, 1.1.1.215
   NADPH + H+ + 2,5-diketo-D-gluconate -> 5-Dehydro-D-gluconate + NADP+  (cytosol)
   Genes: EcDH1_0159

123. 2,3 dioxo-L-gulonate reductase, EC 1.1.1.130
   H+ + 2,3-Dioxo-L-gulonate + NADH -> NAD+ + 3-Dehydro-L-gulonate  (cytosol)
   Genes: EcDH1_0135

124. 3-keto-L-gulonate kinase, EC 2.7.1.53
   ATP + 3-Dehydro-L-gulonate -> 3-keto-L-gulonate-6-phosphate + ADP + H+  (cytosol)
   Genes: EcDH1_0130

125. D(-)-tartrate dehydratase, EC 4.2.1.81
   D-tartrate -> H2O + Oxaloacetate  (cytosol)
   Genes: EcDH1_2031

126. L-fucose isomerase, EC 5.3.1.3
   L-Fucose <-> L-fuculose  (cytosol)
   Genes: EcDH1_0886

127. L-fuculokinase, EC 2.7.1.51
   L-fuculose + ATP -> ADP + H+ + L-Fuculose 1-phosphate  (cytosol)
   Genes: EcDH1_0885

128. Fructose-1-phosphate kinase, EC 2.7.1.56
   D-Fructose 1-phosphate + ATP -> D-Fructose 1,6-bisphosphate + H+ + ADP  (cytosol)
   Genes: EcDH1_1490

129. Fructoselysine 3-epimerase
   psicoselysine <-> fructoselysine  (cytosol)
   Genes: EcDH1_0340

130. Fructoselysine Kinase
   fructoselysine + ATP -> ADP + fructoselysine Phosphate + H+  (cytosol)
   Genes: EcDH1_0339

131. Glycerol-2-phosphate phosphatase, EC 3.1.3.19
   H2O + Glycerol 2-phosphate -> Glycerol + Phosphate  (cytosol)
   Genes: EcDH1_1135

132. Glycerol 2-phosphate phosphatase (periplasmic), EC 3.1.3.19
   Glycerol 2-phosphate + H2O -> Glycerol + Phosphate  (periplasm)
   Genes: EcDH1_3937

133. Galactarate dehydratase, EC 4.2.1.42
   D-Galactarate -> H2O + 5-Dehydro-4-deoxy-D-glucarate  (cytosol)
   Genes: EcDH1_0577

134. 5-dehydro-4-deoxyglucarate aldolase, EC 4.1.2.20
   5-Dehydro-4-deoxy-D-glucarate -> Pyruvate + 2-Hydroxy-3-oxopropanoate  (cytosol)
   Genes: EcDH1_0579

135. Hydroxypyruvate isomerase, EC 5.3.1.22
   Hydroxypyruvate <-> 2-Hydroxy-3-oxopropanoate  (cytosol)
   Genes: EcDH1_3104

136. Tartronate semialdehyde reductase, EC 1.1.1, 1.1.1.60
   2-Hydroxy-3-oxopropanoate + H+ + NADH <-> NAD+ + (R)-Glycerate  (cytosol)
   Genes: EcDH1_3103 or EcDH1_0580

137. L-galactonate oxidoreductase, EC 1.1.1.
   NAD+ + L-Galactonate -> H+ + D-Tagaturonate + NADH  (cytosol)
   Genes: EcDH1_3639

138. Galactonate dehydratase, EC 4.2.1.140, 4.2.1.6
   D-Galactonate -> 2-Dehydro-3-deoxy-D-galactonate + H2O  (cytosol)
   Genes: EcDH1_0011

139. 2-dehydro-3-deoxygalactonokinase, EC 2.7.1.178, 2.7.1.58
   2-Dehydro-3-deoxy-D-galactonate + ATP -> 2-Dehydro-3-deoxy-D-galactonate 6-phosphate + ADP + H+  (cytosol)
   Genes: EcDH1_0009

140. Aldose-1-epimerase, EC 5.1.3.3
   beta D-Galactose -> D-Galactose  (periplasm)
   Genes: EcDH1_2886

141. A-galactosidase (melibiose), EC 3.2.1.22
   Melibiose + H2O -> D-Glucose + D-Galactose  (cytosol)
   Genes: EcDH1_3873

142. Galactokinase, EC 2.7.1.6
   D-Galactose + ATP <-> H+ + ADP + alpha-D-Galactose 1-phosphate  (cytosol)
   Genes: EcDH1_1612 or EcDH1_2885

143. Glucuronate isomerase (D-glucuronate), EC 5.3.1.12
   D-Glucuronate <-> D-Fructuronate  (cytosol)
   Genes: EcDH1_0609

144. Mannonate oxidoreductase, EC 1.1.1.57
   NAD+ + D-Mannonate <-> H+ + D-Fructuronate + NADH  (cytosol)
   Genes: EcDH1_3674

145. Glucarate dehydratase, EC 4.2.1.40
   D-Glucarate -> H2O + 5-Dehydro-4-deoxy-D-glucarate  (cytosol)
   Genes: EcDH1_0900 or EcDH1_0901

146. Galactitol-1-phosphate dehydrogenase, EC 1.1.1.251, 1.1.1.
   NAD+ + Galactitol 1-phosphate <-> D-Tagatose 6-phosphate + H+ + NADH  (cytosol)
   Genes: EcDH1_1567

147. Phosphofructokinase, EC 2.7.1.11, 2.7.1.144, 2.7.1.56
   D-Tagatose 6-phosphate + ATP -> ADP + H+ + D-Tagatose 1,6-biphosphate  (cytosol)
   Genes: EcDH1_4069

148. Hydroxypyruvate reductase (NADH), EC 1.1.1.26, 1.1.1.29, 1.1.1.81
   H+ + Hydroxypyruvate + NADH -> NAD+ + (R)-Glycerate  (cytosol)
   Genes: EcDH1_2612 or EcDH1_0159

149. Hydroxypyruvate reductase (NADPH), EC 1.1.1, 1.1.1.79, 1.1.1.81
   Hydroxypyruvate + H+ + NADPH -> (R)-Glycerate + NADP+  (cytosol)
   Genes: EcDH1_2612 or EcDH1_0159

150. B-galactosidase, EC 3.2.1.108, 3.2.1.23
   H2O + Lactose -> D-Galactose + D-Glucose  (cytosol)
   Genes: EcDH1_3262

151. B-galactosidase, EC 3.2.1.108, 3.2.1.23
   H2O + Lactose -> D-Galactose + D-Glucose  (periplasm)
   Genes: EcDH1_1525

152. Lyxose isomerase, EC 5.3.1.-
   L-Lyxose -> L-Xylulose  (cytosol)
   Genes: EcDH1_4081

153. L-xylulokinase, EC 2.7.1.53
   ATP + L-Xylulose -> L-Xylulose 5-phosphate + ADP + H+  (cytosol)
   Genes: EcDH1_3536 or EcDH1_0130

154. Malate decarboxylating oxidoreductase (decarboxylating), EC 1.1.1.83
   NAD+ + D-Malate -> CO2 + Pyruvate + NADH  (cytosol)
   Genes: EcDH1_1843

155. 2-O-alpha-mannosyl-6-phosphate-D-glycerate hydrolase, EC 3.2.1.170
   H2O + 2(alpha-D-Mannosyl-6-phosphate)-D-glycerate -> (R)-Glycerate + D-Mannose 6-phosphate  (cytosol)
   Genes: EcDH1_2904

156. Mannose 6-phosphate phosphatase
   H2O + D-Mannose 6-phosphate -> D-Mannose + Phosphate  (cytosol)
   Genes: EcDH1_2820

157. Hexokinase (D-mannose:ATP), EC 2.7.1.1, 2.7.1.7
   D-Mannose + ATP -> H+ + ADP + D-Mannose 6-phosphate  (cytosol)

158. Phosphomannomutase, EC 5.4.2.8
   D-Mannose 1-phosphate <-> D-Mannose 6-phosphate  (cytosol)
   Genes: EcDH1_1609

159. D-mannonate hydrolyase, EC 4.2.1.8
   D-Mannonate -> H2O + 2-Dehydro-3-deoxy-D-gluconate  (cytosol)
   Genes: EcDH1_3675

160. 2-Oxobutanoate formate lyase, EC 2.3.1, 2.3.1.54
   2-Oxobutanoate + CoA -> Propanoyl-CoA + Formate  (cytosol)
   Genes: ((EcDH1_2741 and EcDH1_2740) and EcDH1_1089) or (EcDH1_2741 and EcDH1_2740) or (EcDH1_2741 and EcDH1_0589)

161. Formyl-CoA Transferase, EC 2.8.3.16
   Oxalate + Formyl-CoA <-> Oxalyl-CoA + Formate  (cytosol)
   Genes: EcDH1_1283

162. Oxalyl-CoA decarboxylase, EC 4.1.1.8
   Oxalyl-CoA + H+ -> CO2 + Formyl-CoA  (cytosol)
   Genes: EcDH1_1284

163. Phosphoglycolate phosphatase, EC 3.1.3.18
   H2O + 2-Phosphoglycolate -> Glycolate + Phosphate  (cytosol)
   Genes: EcDH1_0328

164. Glycolate oxidase
   Ubiquinone-8 + Glycolate -> Ubiquinol-8 + Glyoxylate  (cytosol)
   Genes: EcDH1_0717 and EcDH1_0719 and EcDH1_0718

165. Glycolate oxidase
   Glycolate + Menaquinone 8 -> Menaquinol 8 + Glyoxylate  (cytosol)
   Genes: EcDH1_0717 and EcDH1_0719 and EcDH1_0718

166. Glycolate oxidase
   2-Demethylmenaquinone 8 + Glycolate -> Glyoxylate + 2-Demethylmenaquinol 8  (cytosol)
   Genes: EcDH1_0717 and EcDH1_0719 and EcDH1_0718

167. Phytase (periplasm)
   myo-Inositol hexakisphosphate + 6 H2O -> 6 Phosphate + myo-Inositol  (periplasm)
   Genes: EcDH1_2663

168. Phosphopentomutase 2 (deoxyribose), EC 5.4.2.7
   2-Deoxy-D-ribose 1-phosphate <-> 2-Deoxy-D-ribose 5-phosphate  (cytosol)
   Genes: EcDH1_3615

169. Deoxyribose-phosphate aldolase, EC 4.1.2.4
   2-Deoxy-D-ribose 5-phosphate -> Acetaldehyde + Glyceraldehyde 3-phosphate  (cytosol)
   Genes: EcDH1_3617

170. Phenylpropanoate Dioxygenase, EC 1.14.12.19
   Phenylpropanoate + O2 + H+ + NADH -> NAD+ + cis-3-(3-carboxyethyl)-3,5-cyclohexadiene-1,2-diol  (cytosol)
   Genes: EcDH1_1130 and EcDH1_1129 and EcDH1_1128 and EcDH1_1126

171. 2,3-dihydroxyphenylpropionate dehydrogenase, EC 1.3.1.87
   NAD+ + cis-3-(3-carboxyethyl)-3,5-cyclohexadiene-1,2-diol -> H+ + NADH + 3-(2,3-Dihydroxyphenyl)propanoate  (cytosol)
   Genes: EcDH1_1127

172. Ribose 1-phosphokinase
   alpha-D-Ribose 1-phosphate + ATP -> ADP + H+ + D-Ribose 1,5-bisphosphate  (cytosol)

173. Ribose-1,5-bisphosphokinase, EC 2.7.4.23
   ATP + D-Ribose 1,5-bisphosphate -> ADP + 5-Phospho-alpha-D-ribose 1-diphosphate  (cytosol)
   Genes: EcDH1_3897

174. Ribose 5-phosphate phosphatase
   H2O + alpha-D-Ribose 5-phosphate -> D-Ribose + Phosphate  (periplasm)
   Genes: EcDH1_3937

175. L-rhamnose isomerase, EC 5.3.1.14
   L-Rhamnose <-> L-Rhamnulose  (cytosol)
   Genes: EcDH1_4081

176. Rhamnulokinase, EC 2.7.1.5
   L-Rhamnulose + ATP -> ADP + L-Rhamnulose 1-phosphate + H+  (cytosol)
   Genes: EcDH1_4080

177. L(+)-tartrate dehydratase, EC 4.2.1.32
   L-tartrate -> Oxaloacetate + H2O  (cytosol)
   Genes: EcDH1_0639 and ttdB

178. Taurine dioxygenase, EC 1.14.11.17
   Taurine + O2 + 2-Oxoglutarate -> CO2 + Sulfite + H+ + Succinate + Aminoacetaldehyde  (cytosol)
   Genes: EcDH1_3239

179. Alpha,alpha-trehalase (periplasm), EC 3.2.1.28
   H2O + Trehalose -> 2 D-Glucose  (periplasm)
   Genes: EcDH1_2451

180. UDP-N-acetyl-D-galactosamine pyrophosphohydrolase (periplasm), EC 3.6.1.45
   UDP-N-acetyl-D-galactosamine + H2O -> N-Acetyl-D-galactosamine 1-phosphate + UMP + 2 H+  (periplasm)
   Genes: EcDH1_3130

181. N-acetyl-D-galactosamine 1-phosphatase (periplasm), EC 3.1.3.10
   H2O + N-Acetyl-D-galactosamine 1-phosphate -> Phosphate + N-Acetyl-D-galactosamine  (periplasm)

182. UDP-N-acetyl-D-glucosamine pyrophosphohydrolase (periplasm), EC 3.6.1.45
   UDP-N-acetyl-D-glucosamine + H2O -> N-Acetyl-D-glucosamine 1-phosphate + UMP + 2 H+  (periplasm)
   Genes: EcDH1_3130

183. N-acetyl-D-glucosamine 1-phosphatase (periplasm), EC 3.1.3.10
   H2O + N-Acetyl-D-glucosamine 1-phosphate -> Phosphate + N-Acetyl-D-glucosamine  (periplasm)

184. UDPgalactose pyrophosphohydrolase, EC 3.6.1.45
   H2O + UDPgalactose -> UMP + alpha-D-Galactose 1-phosphate + 2 H+  (periplasm)
   Genes: EcDH1_3130

185. D-galactose 1-phosphatase, EC 3.1.3.94
   H2O + alpha-D-Galactose 1-phosphate -> Phosphate + D-Galactose  (periplasm)
   Genes: EcDH1_2640

186. UDPglucose pyrophosphohydrolase, EC 3.6.1.45, 3.6.1.8, 3.6.1.9
   H2O + UDPglucose -> UMP + D-Glucose 1-phosphate + 2 H+  (periplasm)
   Genes: EcDH1_3130

187. UDP-D-glucuronate pyrophosphohydrolase (periplasm)
   H2O + UDP-D-glucuronate -> UMP + 2 H+ + D-Glucuronate 1-phosphate  (periplasm)
   Genes: EcDH1_3130

188. Glucuronate 1-phosphate phosphatase (periplasm)
   H2O + D-Glucuronate 1-phosphate -> Phosphate + D-Glucuronate  (periplasm)

189. Uridine hydrolase, EC 3.2.2.3
   Uridine + H2O -> D-Ribose + Uracil  (cytosol)
   Genes: EcDH1_1496 or EcDH1_2975 or EcDH1_3569

190. Xylose isomerase, EC 5.3.1.5
   D-Xylose <-> D-Xylulose  (cytosol)
   Genes: EcDH1_0145

191. Xylulokinase, EC 2.7.1.17
   D-Xylulose + ATP -> D-Xylulose 5-phosphate + H+ + ADP  (cytosol)
   Genes: EcDH1_3536 or EcDH1_0146

192. D Tagatose 1 phosphate kinase
   ATP + D-Tagatose-1-phosphate -> ADP + D-Tagatose 1,6-biphosphate + H+  (cytosol)
   Genes: EcDH1_1919

193. Chitobiose-6-phosphate hydrolase
   H2O + chitobiose-6-phosphate -> N-Acetyl-D-glucosamine 6-phosphate + N-Acetyl-D-glucosamine  (cytosol)
   Genes: EcDH1_1908 Closed in the default model.

194. Gamma-glutamyl-gamma aminobutyric acid dehydrogenase, EC 1.2.1.-
   H2O + gamma-glutamyl-gamma-butyraldehyde + NADP+ <-> 2 H+ + NADPH + gamma-glutamyl-gamma aminobutyric acid  (cytosol)
   Genes: EcDH1_2346

195. Gamma-glutamyl-gamma-aminobutyric acid hydrolase, EC 3.5.1.94
   gamma-glutamyl-gamma aminobutyric acid + H2O -> L-Glutamate + 4-Aminobutanoate  (cytosol)
   Genes: EcDH1_2348

196. Gamma glutamyl putrescine synthase, EC 6.3.1.11
   L-Glutamate + Putrescine + ATP -> gamma-glutamyl-putrescine + Phosphate + ADP + H+  (cytosol)
   Genes: EcDH1_2349

197. Gamma glutamyl putrescine oxidase
   H2O + O2 + gamma-glutamyl-putrescine -> Hydrogen peroxide + Ammonium + gamma-glutamyl-gamma-butyraldehyde  (cytosol)
   Genes: EcDH1_2345

Genes: EcDH1_0159, EcDH1_3259, EcDH1_0130, EcDH1_2248, EcDH1_3731, EcDH1_0510, EcDH1_0981, EcDH1_1719, EcDH1_0139, EcDH1_0791, EcDH1_1437, EcDH1_1436, EcDH1_3923, EcDH1_1233, EcDH1_0481, EcDH1_3569, EcDH1_2960, EcDH1_3250, EcDH1_2260, EcDH1_2346, EcDH1_0120, EcDH1_3907, EcDH1_3901, EcDH1_3097, EcDH1_3906, EcDH1_0610, EcDH1_0297, EcDH1_0483, EcDH1_0484, EcDH1_3537, EcDH1_3801, EcDH1_0609, EcDH1_1130, EcDH1_1129, EcDH1_1128, EcDH1_1126, EcDH1_1496, EcDH1_2975, EcDH1_0821, EcDH1_1908, EcDH1_0009, EcDH1_0187, EcDH1_0010, EcDH1_2252, EcDH1_2448, EcDH1_2449, EcDH1_2450, EcDH1_1246, EcDH1_1245, EcDH1_1127, EcDH1_3258, EcDH1_3051, EcDH1_3401, EcDH1_0687, EcDH1_0135, EcDH1_3617, EcDH1_2031, EcDH1_2820, EcDH1_0886, EcDH1_0885, EcDH1_0950, EcDH1_0888, EcDH1_2959, EcDH1_1283, EcDH1_1490, EcDH1_0341, EcDH1_0340, EcDH1_0339, EcDH1_1135, EcDH1_3937, EcDH1_0097, EcDH1_2640, EcDH1_0577, EcDH1_3639, EcDH1_0011, EcDH1_1612, EcDH1_2885, EcDH1_2886, EcDH1_3873, EcDH1_2348, EcDH1_2345, EcDH1_2349, EcDH1_3151, EcDH1_0579, EcDH1_0900, EcDH1_0901, EcDH1_1567, EcDH1_4040, EcDH1_0717, EcDH1_0719, EcDH1_0718, EcDH1_4059, EcDH1_3729, EcDH1_0278, EcDH1_2250, EcDH1_3214, EcDH1_3257, EcDH1_3254, EcDH1_3104, EcDH1_2612, EcDH1_3730, EcDH1_3797, EcDH1_0129, EcDH1_3262, EcDH1_1525, EcDH1_2230, EcDH1_0889, EcDH1_4081, EcDH1_0106, EcDH1_1843, EcDH1_2030, EcDH1_3674, EcDH1_2904, EcDH1_3272, EcDH1_3275, EcDH1_3273, EcDH1_3484, EcDH1_3206, EcDH1_0296, EcDH1_0774, EcDH1_0776, EcDH1_3675, EcDH1_2741, EcDH1_2740, EcDH1_1089, EcDH1_0589, EcDH1_3256, EcDH1_1284, EcDH1_2258, EcDH1_2251, paaA, EcDH1_2256, EcDH1_2255, EcDH1_2254, EcDH1_2253, EcDH1_2247, EcDH1_4069, EcDH1_0328, EcDH1_0994, EcDH1_2949, EcDH1_2663, EcDH1_1609, EcDH1_0588, EcDH1_0773, EcDH1_0333, EcDH1_3615, EcDH1_1359, EcDH1_3897, EcDH1_4215, EcDH1_3536, EcDH1_3795, EcDH1_0127, EcDH1_3538, EcDH1_4080, EcDH1_4082, EcDH1_0984, EcDH1_2125, EcDH1_0639, ttdB, EcDH1_3239, EcDH1_0573, EcDH1_0568, EcDH1_1562, EcDH1_1561, EcDH1_3755, EcDH1_1745, EcDH1_1746, EcDH1_0194, EcDH1_2451, EcDH1_3103, EcDH1_0580, EcDH1_3130, EcDH1_2883, EcDH1_2884, EcDH1_3096, EcDH1_3796, EcDH1_0145, EcDH1_0146, EcDH1_1919